SRR9205813.asm1 (Gibbons-Lab/2021_microbiome_course_data): Fatty Acid Degradation
Organism: an organism or community that the file does not name
5 reactions and 8 genes.
The model file names no subsystems; reactions are grouped by the subsystem or pathway that their identifiers have in BiGG, VMH, KEGG or MetaCyc, so a group may be only a fragment of its pathway.

- Crotonoyl-CoA + H+ + NADH -> Butanoyl-CoA + NAD+ in the cytosol. Acyl-CoA dehydrogenase (butanoyl-CoA) (EC 1.3.1.44, 1.3.1.9, 1.3.99.2), encoded by k141_43_29.
- H+ + Trans-Hex-2-enoyl-CoA + NADH <-> Hexanoyl-CoA (n-C6:0CoA) + NAD+ in the cytosol. Acyl-CoA dehydrogenase (hexanoyl-CoA) (EC 1.3.1.44), encoded by k141_43_29.
- NAD+ + Octanoyl-CoA (n-C8:0CoA) <-> H+ + NADH + Trans-Oct-2-enoyl-CoA in the cytosol. Acyl-CoA dehydrogenase (octanoyl-CoA) (EC 1.3.99.3), encoded by k141_43_29.
- ATP + CoA + Tetradecanoate (n-C14:0) -> AMP + Diphosphate + Tetradecanoyl-CoA (n-C14:0CoA) in the cytosol. Fatty acid  CoA ligase  tetradecanoate, encoded by k141_0_89 or k141_38_182 or k141_62_370 or k141_73_28 or k141_73_628 or k141_77_51 or k141_82_85.
- NAD+ + Tetradecanoyl-CoA (n-C14:0CoA) <-> H+ + NADH + Trans-Tetradec-2-enoyl-CoA in the cytosol. Acyl-CoA dehydrogenase (tetradecanoyl-CoA) (EC 1.3.99.3), encoded by k141_43_29.

Genes: k141_43_29, k141_0_89, k141_38_182, k141_62_370, k141_73_28, k141_73_628, k141_77_51, k141_82_85